Cardiolipin Biosynthesis CL(15:0/i-15:0/16:0/i-16:0) (PW306532)

Organism: Mus musculus
Category: Metabolic
Propagated by homology from PW224561

Reactions among these elements:
1. Dihydroxyacetone phosphate + NADH => Glycerol 3-phosphate + NAD; catalyst: Glycerol-3-phosphate dehydrogenase [NAD(+)], cytoplasmic (Gpd1)
2. CDP-DG(15:0/15:0) + Glycerol 3-phosphate => PGP(15:0/15:0) + Cytidine monophosphate; catalyst: CDP-diacylglycerol--glycerol-3-phosphate 3-phosphatidyltransferase, mitochondrial

Proteins:
Glycerol-3-phosphate dehydrogenase [NAD(+)], cytoplasmic (Gpd1, P13707); Glycerol-3-phosphate dehydrogenase [NAD(+)], cytoplasmic (Gpd1, Q5DTS5); 1-Acyl-sn-glycerol-3-phosphate acyltransferase epsilon (Agpat5, Q9D1E8); 1-acyl-sn-glycerol-3-phosphate acyltransferase epsilon (Agpat5, Q8CGN6); Phosphatidate cytidylyltransferase 2 (Cds2, Q99L43); Phosphatidate cytidylyltransferase 2 (Cds2, Q6NSU1); CDP-diacylglycerol--glycerol-3-phosphate 3-phosphatidyltransferase, mitochondrial (Pgs1, Q8BHF7); CDP-diacylglycerol--glycerol-3-phosphate 3-phosphatidyltransferase, mitochondrial (Pgs1, Q8R4R7); Phosphatidylglycerophosphatase and protein-tyrosine phosphatase 1 (Ptpmt1, Q66GT5); Phosphatidylglycerophosphatase and protein-tyrosine phosphatase 1 (Ptpmt1, Q9D622); Glycerol-3-phosphate acyltransferase; Cardiolipin synthase

Genes in the diagram:
Gpam, Crls1

Metabolites:
CDP-DG(15:0/15:0); Coenzyme A; Cytidine monophosphate; Cytidine triphosphate; Dihydroxyacetone phosphate; Glycerol 3-phosphate; Hydrogen Ion; LysoPA(15:0/0:0); NAD; NADH; Oleoyl-CoA; PA(15:0/15:0); PG(16:0/16:0); PGP(15:0/15:0); Phosphate; Pyrophosphate; Tetradecanoyl-CoA ; Water

Summary:
Cardiolipin (CL) is an important component of the inner mitochondrial membrane where it constitutes about 20% of the total lipid composition. It is essential for the optimal function of numerous enzymes that are involved in mitochondrial energy metabolism (Wikipedia). Cardiolipin biosynthesis occurs mainly in the mitochondria, but there also exists an alternative synthesis route for CDP-diacylglycerol that takes place in the endoplasmic reticulum. This second route may supplement this pathway. All membrane-localized enzymes are coloured dark green in the image. First, dihydroxyacetone phosphate (or glycerone phosphate) from glycolysis is used by the cytosolic enzyme glycerol-3-phosphate dehydrogenase [NAD(+)] to synthesize sn-glycerol 3-phosphate. Second, the mitochondrial outer membrane enzyme glycerol-3-phosphate acyltransferase esterifies an acyl-group to the sn-1 position of sn-glycerol 3-phosphate to form 1-acyl-sn-glycerol 3-phosphate (lysophosphatidic acid or LPA). Third, the enzyme 1-acyl-sn-glycerol-3-phosphate acyltransferase converts LPA into phosphatidic acid (PA or 1,2-diacyl-sn-glycerol 3-phosphate) by esterifying an acyl-group to the sn-2 position of the glycerol backbone. PA is then transferred to the inner mitochondrial membrane to continue cardiolipin synthesis. Fourth, magnesium-dependent phosphatidate cytidylyltransferase catalyzes the conversion of PA into CDP-diacylglycerol. Fifth, CDP-diacylglycerol--glycerol-3-phosphate 3-phosphatidyltransferase synthesizes phosphatidylglycerophosphate (PGP). Sixth, phosphatidylglycerophosphatase and protein-tyrosine phosphatase dephosphorylates PGP to form phosphatidylglycerol (PG). Last, cardiolipin synthase catalyzes the synthesis of cardiolipin by transferring a phosphatidyl group from a second CDP-diacylglycerol to PG. It requires a divalent metal cation cofactor.